Folate metabolism in Streptococcus agalactiae CCUG 49086
Subsystem of AGORA2 Streptococcus agalactiae CCUG 49086, a genome-scale metabolic model of Streptococcus agalactiae CCUG 49086, version 2.01. It holds 29 reactions and 28 genes.

reaction | equation | compartment | EC | gene rule | PMID
ADCS: 4-amino-4-deoxychorismate synthase | chorismate + L-glutamine => 4-amino-4-deoxychorismate + L-glutamate | cytosol | 2.6.1.85 | 1105270.3.273_22.peg or 1105270.3.417_21.peg | -
ADCL: 4-aminobenzoate synthase | 4-amino-4-deoxychorismate => 4-Aminobenzoate + H+ + Pyruvate | cytosol | 4.1.3.38 | 1105270.3.273_22.peg | -
DHPS: dihydropteroate synthase | 2-Amino-4-hydroxy-6-hydroxymethyl-7,8-dihydropteridine + 4-Aminobenzoate => Dihydropteroate + H2O | cytosol | 2.5.1.15 | (folP [WP_000690157.1] or SAG0078_RS117520) or aroA [WP_000772014.1] | -
DHFS: dihydrofolate synthase | ATP + Dihydropteroate + L-glutamate => ADP + 7,8-Dihydrofolate + H+ + phosphate | cytosol | 6.3.2.12 | 1105270.3.769_11_19.peg | -
DHFOR2: dihydrofolate reductase | 7,8-Dihydrofolate + NADP+ <=> Folate + NADPH | cytosol | 1.5.1.3 | SAG0078_RS111930 or QOR44_RS08795 [WP_000358400.1] or QOR44_RS06445 [WP_000166043.1] | -
DHFR: Dihydrofolate Reductase | 7,8-Dihydrofolate + H+ + NADPH <=> NADP+ + 5,6,7,8-Tetrahydrofolate | cytosol | 1.5.1.3 | 1105270.3.1915_12.peg | -
5MTHFGLUNFT: 5-Formyltetrahydrofolate:L-glutamate N-formiminotransferase | 5-formyltetrahydrofolate(2-) + L-glutamate <=> H+ + N-Formyl-L-glutamate + 5,6,7,8-Tetrahydrofolate | cytosol | - | fmt [WP_000163893.1] or SAG0078_RS113375 | -
FPGS_tm: TetrahydrofolateL-glutamate gamma-ligase (ADP-forming) | ATP + L-glutamate + 5,6,7,8-Tetrahydrofolate => ADP + H+ + phosphate + Tetrahydrofolyl-[Glu](2) | cytosol | 6.3.2.17 | 1105270.3.769_11_19.peg | -
FTHFL: Formate-Tetrahydrofolate Ligase | ATP + Formate + 5,6,7,8-Tetrahydrofolate => 10-Formyltetrahydrofolate + ADP + phosphate | cytosol | 6.3.2.17 | SAG0078_RS117240 or WP_000845311.1 | -
FPGS7: Folylpolyglutamate Synthetase (10Fthf) | 10-Formyltetrahydrofolate + ATP + 4 L-glutamate => 10-formyltetrahydrofolate-[Glu](5) + ADP + 3 H2O + H+ + phosphate | cytosol | 6.3.2.17 | (WP_000222111.1 or SAG0078_RS117530) and SAG0078_RS117530 | -
MTHFC: Methenyltetrahydrofolate Cyclohydrolase | H2O + 5,10-Methenyltetrahydrofolate <=> 10-Formyltetrahydrofolate + H+ | cytosol | 3.5.4.9 | (SAG0078_RS117240 or WP_000845311.1) or (SAG0078_RS118995 and SAG0078_RS118995) | -
GLUFORT: Glutamate formiminotransferase (EC 2.1.2.5) @ Glutamate formyltransferase | 5-Formiminotetrahydrofolate + L-glutamate <=> N-Formimidoyl-L-glutamate + H+ + 5,6,7,8-Tetrahydrofolate | cytosol | 2.1.2.5 | fmt [WP_000163893.1] or SAG0078_RS113375 | -
GLYCL: Glycine Cleavage System | Glycine + NAD+ + 5,6,7,8-Tetrahydrofolate => CO2 + 5,10-Methylenetetrahydrofolate + NADH + Ammonium | cytosol | 2.1.2.10 | SAG0078_RS116195 or WP_000685108.1 | -
METFR: methylenetetrahydrofolate reductase NADPH2 | 5-Methyltetrahydrofolate + NADP+ <=> 2 H+ + 5,10-Methylenetetrahydrofolate + NADPH | cytosol | 1.5.1.20 | SAG0078_RS112825 | -
MTHFD: Methylenetetrahydrofolate Dehydrogenase (NADP) | 5,10-Methylenetetrahydrofolate + NADP+ <=> 5,10-Methenyltetrahydrofolate + NADPH | cytosol | 1.5.1.5 | SAG0078_RS118995 and SAG0078_RS118995 | -
FOMETR: aminomethyltransferase | 5-formyltetrahydrofolate(2-) + H+ <=> H2O + 5,10-Methenyltetrahydrofolate | cytosol | - | SAG0078_RS116195 or WP_000685108.1 | -
THFHL: rxn03005 | N2-Formyl-N1-(5-phospho-D-ribosyl)glycinamide + 2 H+ + 5,6,7,8-Tetrahydrofolate <=> N1-(5-Phospho-D-ribosyl)glycinamide + H2O + 5,10-Methenyltetrahydrofolate | cytosol | - | SAG0078_RS116195 or WP_000685108.1 | -
FOLD3: dihydropteroate synthase | 2-Amino-4-hydroxy-6-hydroxymethyl-7,8-dihydropteridine diphosphate + 4-Aminobenzoate => Dihydropteroate + Diphosphate | cytosol | 2.5.1.15 | 1105270.3.771.peg | -
AKP1: alkaline phosphatase (Dihydroneopterin) | 7,8-dihydroneopterin 3-triphosphate(4-) + 3 H2O => Dihydroneopterin + 2 H+ + 3 phosphate | cytosol | 3.1.3.1 | WP_000721266.1 | -
DHNPA: dihydroneopterin aldolase | Dihydroneopterin => 2-Amino-4-hydroxy-6-hydroxymethyl-7,8-dihydropteridine + glycolaldehyde | cytosol | 4.1.2.25 | 1105270.3.772_7.peg | -
HPPK: 2-amino-4-hydroxy-6-hydroxymethyldihydropteridine diphosphokinase | 2-Amino-4-hydroxy-6-hydroxymethyl-7,8-dihydropteridine + ATP => 2-Amino-4-hydroxy-6-hydroxymethyl-7,8-dihydropteridine diphosphate + AMP + H+ | cytosol | 2.7.6.3 | 1105270.3.773.peg | -
DAPMDH: Meso-diaminopimelate D-dehydrogenase | meso-2,6-Diaminoheptanedioate + H2O + NADP+ <=> H+ + L-2-Amino-6-oxopimelate + NADPH + Ammonium | cytosol | 1.4.1.16 | WP_000200442.1 | -
DNTPPA: Dihydroneopterin triphosphate pyrophosphatase | 7,8-dihydroneopterin 3-triphosphate(4-) + H2O => Dihydroneopterin monophosphate + H+ + Diphosphate | cytosol | 3.6.1.- | - | -
DNMPPA: Dihydroneopterin monophosphate dephosphorylase | Dihydroneopterin monophosphate + H2O => Dihydroneopterin + phosphate | cytosol | 3.6.1.- | - | -
FTHFCL: 5-Formethyltetrahydrofolate Cyclo-Ligase | 5-formyltetrahydrofolate(2-) + ATP => ADP + 5,10-Methenyltetrahydrofolate + phosphate | cytosol | 6.3.3.2 | SAG0078_RS112735 or WP_000412418.1 | -
r0120: GTP 7, 8-8, 9-Dihydrolase | GTP + H2O => Formamidopyrimidine nucleoside triphosphate | cytosol | 3.5.4.16 | SAG0078_RS117525 | -
r0775: Formamidopyrimidine Nucleoside Triphosphate 7, 8-8, 9-Dihydrolase | Formamidopyrimidine nucleoside triphosphate + H2O => 2,5-Diaminopyrimidine nucleoside triphosphate + Formate + H+ | cytosol | 3.5.4.16 | SAG0078_RS117525 | -
r0777: GTP 7, 8-8, 9-Dihydrolase | 2,5-Diaminopyrimidine nucleoside triphosphate => 2,5-Diamino-6-(5-triphosphoryl-3,4-trihydroxy-2-oxopentyl)- amino-4-oxopyrimidine | cytosol | 3.5.4.16 | SAG0078_RS117525 | -
r0708: 2-Amino-4-Hydroxy-6- (Erythro-1, 2, 3-Trihydroxypropyl) Dihydropteridine Triphosphate 7, 8-8, 9-Dihydrolase | 7,8-dihydroneopterin 3-triphosphate(4-) + H2O => 2,5-Diamino-6-(5-triphosphoryl-3,4-trihydroxy-2-oxopentyl)- amino-4-oxopyrimidine | cytosol | 3.5.4.16 | SAG0078_RS117525 | -

Genes: fmt, SAG0078_RS113375, 1105270.3.273_22.peg, 1105270.3.417_21.peg, WP_000721266.1, WP_000200442.1, SAG0078_RS111930, QOR44_RS08795, QOR44_RS06445, 1105270.3.1915_12.peg, 1105270.3.769_11_19.peg, 1105270.3.772_7.peg, folP, SAG0078_RS117520, aroA, 1105270.3.771.peg, SAG0078_RS116195, WP_000685108.1, WP_000222111.1, SAG0078_RS117530, SAG0078_RS112735, WP_000412418.1, SAG0078_RS117240, WP_000845311.1, 1105270.3.773.peg, SAG0078_RS112825, SAG0078_RS118995, SAG0078_RS117525